One subsystem of iCTH775 (maranasgroup/iCTH669), a genome-scale metabolic model of an organism or community that the file does not name: 12 reactions and 12 genes.
The model file names no subsystems; reactions are grouped by the subsystem or pathway that their identifiers have in BiGG, VMH, KEGG or MetaCyc, so a group may be only a fragment of its pathway.

reaction | equation | compartment | EC | gene rule | PMID
3-isopropylmalate dehydratase | 3 Isopropylmalate c <-> 2 Isopropylmaleate c + H2O_c | cytosol | 4.2.1.33 | CLO1313_RS14655_CDS_1 [CLO1313_RS14655] or CLO1313_RS14650_CDS_1 [CLO1313_RS14650] | -
2-isopropylmalate hydratase | 2 Isopropylmalate c <-> 2 Isopropylmaleate c + H2O_c | cytosol | 4.2.1.33 | CLO1313_RS14655_CDS_1 [CLO1313_RS14655] or CLO1313_RS14650_CDS_1 [CLO1313_RS14650] | -
2-isopropylmalate synthase | 3 Methyl 2 oxobutanoate c + Acetyl CoA c + H2O_c -> 2 Isopropylmalate c + CoA_c + H plus c | cytosol | 2.3.3.13 | CLO1313_RS04395_CDS_1 [CLO1313_RS04395] or CLO1313_RS00545_CDS_1 [CLO1313_RS00545] or CLO1313_RS03665_CDS_1 [CLO1313_RS03665] | -
Acetolactate synthase | H plus c + 2 Pyruvate_c -> ALCTT_c + CO2_c | cytosol | 2.2.1.6 | (CLO1313_RS00530_CDS_1 [CLO1313_RS00530] and CLO1313_RS00535_CDS_1 [CLO1313_RS00535]) or CLO1313_RS01575_CDS_1 [CLO1313_RS01575] | -
Ketol-acid reductoisomerase (2,3-dihydroxy-3-methylbutanoate) | ALCTT_c + H plus c + NADPH_c -> 2 3 Dihydroxy isovalerate c + NADP_c | cytosol | 1.1.1.86 | GenBank_ketol__acid_reductoisomerase | -
Dihydroxy-acid dehydratase (2,3-dihydroxy-3-methylbutanoate) | 2 3 Dihydroxy isovalerate c -> 3 Methyl 2 oxobutanoate c + H2O_c | cytosol | 4.2.1.9 | CLO1313_RS01570_CDS_1 [CLO1313_RS01570] | -
Valine transaminase | 2 Oxoglutarate c + L Valine c <-> 3 Methyl 2 oxobutanoate c + L Glutamate c | cytosol | 2.6.1.6, 2.6.1.42 | CLO1313_RS06910_CDS_1 [CLO1313_RS06910] | -
Leucine transaminase | 4MOP_c + L Glutamate c -> 2 Oxoglutarate c + L Leucine c | cytosol | 2.6.1.6, 2.6.1.42, 2.6.1.67 | CLO1313_RS06910_CDS_1 [CLO1313_RS06910] | -
Isoleucine transaminase | 3MOP_c + L Glutamate c <-> 2 Oxoglutarate c + L Isoleucine c | cytosol | 2.6.1.42 | CLO1313_RS06910_CDS_1 [CLO1313_RS06910] | -
3-isopropylmalate dehydrogenase | 3 Isopropylmalate c + NAD_c <-> 2 isopropyl 3 oxosuccinate c + H plus c + NADH_c | cytosol | 1.1.1.85 | CLO1313_RS14645_CDS_1 [CLO1313_RS14645] | -
2-Oxo-4-methyl-3-carboxypentanoate decarboxylation | 2 isopropyl 3 oxosuccinate c + H plus c -> 4MOP_c + CO2_c | cytosol | 1.1.1.85 | CLO1313_RS14645_CDS_1 [CLO1313_RS14645] | -
Dihydroxy acid dehydratase  2 3 dihydroxy 3 methylpentanoate | 2 3 Dihydroxy 3 methylvalerate c -> 3MOP_c + H2O_c | cytosol | 4.2.1.9 | CLO1313_RS01570_CDS_1 [CLO1313_RS01570] | -

Genes: CLO1313_RS00530_CDS_1, CLO1313_RS00535_CDS_1, CLO1313_RS01575_CDS_1, CLO1313_RS06910_CDS_1, CLO1313_RS01570_CDS_1, CLO1313_RS04395_CDS_1, CLO1313_RS00545_CDS_1, CLO1313_RS03665_CDS_1, GenBank_ketol__acid_reductoisomerase, CLO1313_RS14655_CDS_1, CLO1313_RS14650_CDS_1, CLO1313_RS14645_CDS_1

Subsystem: Valine, leucine, and isoleucine metabolism